Pathway: Exopolysaccharide biosynthesis - Staphylococcus epidermidis ATCC 12228
KEGG pathway sep00543
Organism: Staphylococcus epidermidis ATCC 12228 (Prokaryotes > Bacteria > Bacilli > Staphylococcus)
The steps and any description are KEGG's general ones. This genome's genes are matched to them by orthology.
Class: Metabolism > Glycan biosynthesis and metabolism

Extracellular polysaccharides or exopolysaccharides (EPS) are diverse macromolecules synthesized by microorganisms and secreted into the surrounding environment. Major parts of biofilms for bacterial communities are formed by exopolysaccharides, such as colonic acid, alginate, Psl polysaccharide, poly-N-acetyl-glucosamine and vibrio polysaccharide. Other examples of EPSs include amylovoran and stewartan in plant-pathogenic bacteria, as well as industrially used xanthan.

Genes:
SE_0529: lipophilic protein [K02851; EC 2.7.8.33, 2.7.8.35]
SE_0291: serine O-acetyltransferase [K00640; EC 2.3.1.30]
